agita_genomic (mishakula-group/Dechloromonas_agitata_GSM): N10-formyl-tetrahydrofolate biosynthesis
Organism: an organism or community that the file does not name
15 reactions and 5 genes.

reaction | equation | compartment | EC | gene rule | PMID
METS: 5-Methyltetrahydrofolate:L-homocysteine S-methyltransferase | Homocysteine-c0 + 5-Methyltetrahydrofolate-c0 -> L-Methionine-c0 + Tetrahydrofolate | cytosol | 2.1.1.13 | NZ_KI912532_1_830171_833677 | -
DHFR2i: 5,6,7,8-tetrahydrofolate:NAD+ oxidoreductase | NAD-c0 + Tetrahydrofolate -> H+-c0 + NADH-c0 + Dihydrofolate-c0 | cytosol | 1.5.1.3, 1.5.1.4 | NZ_KI912532_1_1502968_1502504 | - Closed in the default model.
DHFR: 5,6,7,8-tetrahydrofolate:NADP+ oxidoreductase | NADP-c0 + Tetrahydrofolate <-> H+-c0 + NADPH-c0 + Dihydrofolate-c0 | cytosol | 1.5.1.3, 1.5.1.4 | NZ_KI912532_1_1502968_1502504 | -
DHFOR: dihydrofolate:NAD+ oxidoreductase | NAD-c0 + Dihydrofolate-c0 <-> H+-c0 + NADH-c0 + Folate-c0 | cytosol | 1.5.1.3, 1.5.1.4 | NZ_KI912532_1_1502968_1502504 | -
THFOR2: 5,6,7,8-tetrahydrofolate:NADP+ oxidoreductase | 2 H+-c0 + 2 NADPH-c0 + Folate-c0 <-> 2 NADP-c0 + Tetrahydrofolate | cytosol | 1.5.1.3, 1.5.1.4 | NZ_KI912532_1_1502968_1502504 | -
GHMT: 5,10-Methylenetetrahydrofolate:glycine hydroxymethyltransferase | H2O-c0 + Glycine-c0 + 5-10-Methylenetetrahydrofolate <-> L-Serine-c0 + Tetrahydrofolate | cytosol | 2.1.2.1 | NZ_KI912532_1_1529234_1530475 | -
rxn11007_c0: TMDSf | 5-10-Methylenetetrahydrofolate + dUMP-c0 + FMNH2-c0 <-> H+-c0 + FMN-c0 + Tetrahydrofolate + dTMP-c0 | cytosol | 2.1.1.45 | NZ_KI912532_1_1518972_1518181 | -
THFOR1: 5,6,7,8-tetrahydrofolate:NAD+ oxidoreductase | 2 NAD-c0 + Tetrahydrofolate -> 2 H+-c0 + 2 NADH-c0 + Folate-c0 | cytosol | 1.5.1.3, 1.5.1.4 | NZ_KI912532_1_1502968_1502504 | - Closed in the default model.
MTHFC: 5,10-Methenyltetrahydrofolate 5-hydrolase (decyclizing) | H2O-c0 + 5-10-Methenyltetrahydrofolate-c0 <-> H+-c0 + 10-Formyltetrahydrofolate-c0 | cytosol | 3.5.4.9 | NZ_KI912532_1_446050_445202 | -
rxn15964_c0: 5,10-methylenetetrahydromethanopterin:glycine hydroxymethyltransferase | L-Serine-c0 + H4MPT-c0 -> H2O-c0 + Glycine-c0 + 5,10-Methylenetetrahydromethanopterin | cytosol | 2.1.2.1 | NZ_KI912532_1_1529234_1530475 | - Closed in the default model.
MTHFD: 5,10-methylenetetrahydrofolate:NADP+ oxidoreductase | NADP-c0 + 5-10-Methylenetetrahydrofolate <-> NADPH-c0 + 5-10-Methenyltetrahydrofolate-c0 | cytosol | 1.5.1.5 | NZ_KI912532_1_446050_445202 | -
DHFOR2: dihydrofolate:NADP+ oxidoreductase | NADP-c0 + Dihydrofolate-c0 -> H+-c0 + NADPH-c0 + Folate-c0 | cytosol | 1.5.1.3, 1.5.1.4 | NZ_KI912532_1_1502968_1502504 | - Closed in the default model.
TMDS: 5,10-Methylenetetrahydrofolate:dUMP C-methyltransferase | 5-10-Methylenetetrahydrofolate + dUMP-c0 -> Dihydrofolate-c0 + dTMP-c0 | cytosol | 2.1.1.45 | NZ_KI912532_1_1518972_1518181 | -
FTCL: 5-Formyltetrahydrofolate cyclo-ligase (ADP-forming) | ATP-c0 + 5-Formyltetrahydrofolate-c0 -> Phosphate-c0 + ADP-c0 + 5-10-Methenyltetrahydrofolate-c0 | cytosol | 6.3.3.2 | - | -
rxn16206_c0: 5-methyltetrahydropteroyltri-L-glutamate:L-selenohomocysteine Se-methyltransferase | 5-Methyltetrahydropteroyltri-L-glutamate-c0 + Selenohomocysteine-c0 <-> Tetrahydropteroyltri-L-glutamate-c0 + Selenomethionine-c0 | cytosol | 2.1.1.13 | NZ_KI912532_1_830171_833677 | -

Genes: NZ_KI912532_1_1502968_1502504, NZ_KI912532_1_1529234_1530475, NZ_KI912532_1_830171_833677, NZ_KI912532_1_446050_445202, NZ_KI912532_1_1518972_1518181